One subsystem of Path2Models BMID000000140808, a genome-scale metabolic model of Rhodothermus marinus SG0.5JP17-172: 4 reactions and 5 genes.
The model assigns no subsystems; reactions are grouped by the KEGG pathway of their KEGG reaction, so a group may be only a fragment of its pathway. Arrows are two-way because the pipeline did not curate directions.

- 2-oxoglutarate + L-phenylalanine <-> keto-phenylpyruvate + L-glutamate in the intracellular. L-Phenylalanine:2-oxoglutarate aminotransferase (EC 2.6.1.1, 2.6.1.24, 2.6.1.42, 2.6.1.5, 2.6.1.57, 2.6.1.58, 2.6.1.60, 2.6.1.7, 2.6.1.9), encoded by Rhom172_2216 or Rhom172_0240 or MetaCyc_GJAN_250_MONOMER or MetaCyc_GJAN_1381_MONOMER. KEGG R00694.
- pyruvate + L-phenylalanine <-> keto-phenylpyruvate + L-alanine zwitterion in the intracellular. L-phenylalanine:pyruvate aminotransferase (EC 2.6.1.58), encoded by Rhom172_0240 or Rhom172_2216. KEGG R00692.
- H2O + L-lysinium(1+) + NAD(+) <-> H(+) + NADH(2-) + NH4(+) + allysine zwitterion in the intracellular. L-Lysine:NAD+ 6-oxidoreductase (deaminating) (EC 1.4.1.18), encoded by Rhom172_0680. KEGG R00446.
- H(+) + H2O + L-1-piperideine-6-carboxylate <-> allysine zwitterion in the intracellular. (S)-2-Amino-6-oxohexanoate hydro-lyase (spontaneous) (EC 1.4.1.18), no gene assigned. KEGG R02317.

Subsystem: Tropane, piperidine and pyridine alkaloid biosynthesis